biotin-carboxyl carrier protein assembly in an organism or community that the file does not name
Subsystem of Mada85 (Talon-Jost/SynCom), a genome-scale metabolic model of an organism or community that the file does not name. It holds 3 reactions and 3 genes.

1. Acetyl-CoA carbon-dioxide ligase, EC 2.1.3.15
   Acetyl-CoA + carboxybiotin => Malonyl-CoA + BIOT  (cytosol)

2. biotin-carboxyl-carrier-protein:carbon-dioxide ligase (ADP-forming), EC 6.3.4.14
   ATP + H2CO3 + Holo-[carboxylase] => Phosphate + H+ + ADP + Carboxybiotin-carboxyl-carrier protein  (cytosol)
   Genes: gnl_DSMZ_unitig_0_quiver_consensus_1970388_1971767 or gnl_DSMZ_unitig_0_quiver_consensus_2400303_2402060 or gnl_DSMZ_unitig_0_quiver_consensus_522999_526190

3. Acetyl-CoA:carbon-dioxide ligase (ADP-forming), EC 2.1.3.15
   Acetyl-CoA + Carboxybiotin-carboxyl-carrier protein => Malonyl-CoA + Holo-[carboxylase]  (cytosol)

Genes: gnl_DSMZ_unitig_0_quiver_consensus_1970388_1971767, gnl_DSMZ_unitig_0_quiver_consensus_2400303_2402060, gnl_DSMZ_unitig_0_quiver_consensus_522999_526190